One subsystem of Path2Models BMID000000140774, a genome-scale metabolic model of Enterobacter cloacae subsp. cloacae (strain ATCC 13047 / DSM 30054 / NBRC 13535 / NCDC 279-56): 1 reaction and 1 gene.
The model assigns no subsystems; reactions are grouped by the KEGG pathway of their KEGG reaction, so a group may be only a fragment of its pathway. Arrows are two-way because the pipeline did not curate directions.

- indole + D-glyceraldehyde 3-phosphate <-> (1S,2R)-1-C-(indol-3-yl)glycerol 3-phosphate(2-) in the intracellular. (1S,2R)-1-C-(indol-3-yl)glycerol 3-phosphate D-glyceraldehyde-3-phosphate-lyase (EC 4.1.2.8, 4.2.1.20), encoded by ECL_01725. KEGG R02340.

Subsystem: Benzoxazinoid biosynthesis